One subsystem of AGORA2 Escherichia coli PA40, a genome-scale metabolic model of Escherichia coli PA40, version 2.01: 190 reactions and 30 genes (part 2 of 2).

- CDP-1,2-dianteisoheptadecanoylglycerol (14-methyl-hexadecanoyl, anteiso-C17) + Glycerol 3-phosphate => CMP + H+ + Phosphatidylglycerophosphate (14-methyl-hexadecanoyl, anteiso-C17) in the cytosol. anteisoheptadecanoyl-CDPdiacylglycerolsn-glycerol-3-phosphate 3-phosphatidyltransferase (EC 2.7.8.5), encoded by BE99_RS15290 or BE99_RS12420.
- H2O + Phosphatidylglycerophosphate (14-methyl-hexadecanoyl, anteiso-C17) => Phosphatidylglycerol (14-methyl-hexadecanoyl, anteiso-C17) + phosphate in the cytosol. anteisoheptadecanoyl-Phosphatidylglycerophosphate phosphohydrolase (EC 3.1.3.27), encoded by BE99_RS21935 or BE99_RS15810.
- CDP-1,2-dianteisoheptadecanoylglycerol (14-methyl-hexadecanoyl, anteiso-C17) + L-serine => CMP + H+ + Phosphatidylserine (14-methyl-hexadecanoyl, anteiso-C17) in the cytosol. anteisoheptadecanoyl-CDPdiacylglycerol-serine O-phosphatidyltransferase (EC 2.7.8.8), encoded by BE99_RS08510.
- H+ + Phosphatidylserine (14-methyl-hexadecanoyl, anteiso-C17) => CO2 + Phosphatidylethanolamine (14-methyl-hexadecanoyl, anteiso-C17) in the cytosol. anteisoheptadecanoyl-phosphatidylserine decarboxylase (EC 4.1.1.65), encoded by BE99_RS00530.
- Glycerol 3-phosphate + H+ + fa1coa,Iso-C14:0 CoA Isotetradecanoyl-CoA => 1-isotetradecanoyl-sn-glycerol 3-phosphate (12-methyl-tridecanoyl, iso-C14) + CoA in the cytosol. isotetradecanoyl-glycerol-3-phosphate O-acyltransferase (EC 2.3.1.15), encoded by BE99_RS01215 or (BE99_RS06255 and BE99_RS17220).
- 1-isotetradecanoyl-sn-glycerol 3-phosphate (12-methyl-tridecanoyl, iso-C14) + fa1coa,Iso-C14:0 CoA Isotetradecanoyl-CoA => CoA + H+ + 1,2-diisotetradecanoyl-sn-glycerol 3-phosphate (12-methyl-tridecanoyl, iso-C14) in the cytosol. isotetradecanoyl-1-acylglycerol-3-phosphate O-acyltransferase (EC 2.3.1.51), encoded by BE99_RS06440.
- CTP + H+ + 1,2-diisotetradecanoyl-sn-glycerol 3-phosphate (12-methyl-tridecanoyl, iso-C14) => CDP-1,2-diisotetradecanoylglycerol (12-methyl-tridecanoyl, iso-C14) + Diphosphate in the cytosol. isotetradecanoyl-phosphatidate cytidylyltransferase (EC 2.7.7.41), encoded by BE99_RS15285 or BE99_RS23400.
- CDP-1,2-diisotetradecanoylglycerol (12-methyl-tridecanoyl, iso-C14) + Glycerol 3-phosphate => CMP + H+ + Phosphatidylglycerophosphate (12-methyltridecanoyl, iso-C14) in the cytosol. isotetradecanoyl-CDPdiacylglycerolsn-glycerol-3-phosphate 3-phosphatidyltransferase (EC 2.7.8.5), encoded by BE99_RS12420 or BE99_RS15290.
- H2O + Phosphatidylglycerophosphate (12-methyltridecanoyl, iso-C14) => Phosphatidylglycerol (12-methyltridecanoyl, iso-C14) + phosphate in the cytosol. isotetradecanoyl-Phosphatidylglycerophosphate phosphohydrolase (EC 3.1.3.27), encoded by BE99_RS21935 or BE99_RS15810.
- CDP-1,2-diisotetradecanoylglycerol (12-methyl-tridecanoyl, iso-C14) + L-serine => CMP + H+ + Phosphatidylserine (12-methyl-tridecanoyl, iso-C14) in the cytosol. isotetradecanoyl-CDPdiacylglycerol-serine O-phosphatidyltransferase (EC 2.7.8.8), encoded by BE99_RS08510.
- H+ + Phosphatidylserine (12-methyl-tridecanoyl, iso-C14) => CO2 + Phosphatidylethanolamine (12-methyl-tridecanoyl, iso-C14) in the cytosol. isotetradecanoyl-phosphatidylserine decarboxylase (EC 4.1.1.65), encoded by BE99_RS00530.
- Glycerol 3-phosphate + H+ + fa3coa,Iso-C15:0 CoA Isopentadecanoyl-CoA => 1-isopentadecanoyl-sn-glycerol 3-phosphate (13-methyl-tetradecanoyl, iso-C15) + CoA in the cytosol. isopentadecanoyl-glycerol-3-phosphate O-acyltransferase (EC 2.3.1.15), encoded by BE99_RS01215 or (BE99_RS17220 and BE99_RS06255).
- 1-isopentadecanoyl-sn-glycerol 3-phosphate (13-methyl-tetradecanoyl, iso-C15) + fa3coa,Iso-C15:0 CoA Isopentadecanoyl-CoA => CoA + H+ + 1,2-diisopentadecanoyl-sn-glycerol 3-phosphate (13-methyl-tetradecanoyl, iso-C15) in the cytosol. isopentadecanoyl-1-acylglycerol-3-phosphate O-acyltransferase (EC 2.3.1.51), encoded by BE99_RS06440.
- CTP + H+ + 1,2-diisopentadecanoyl-sn-glycerol 3-phosphate (13-methyl-tetradecanoyl, iso-C15) => CDP-1,2-diisopentadecanoylglycerol (13-methyl-tetradecanoyl, iso-C15) + Diphosphate in the cytosol. isopentadecanoyl-phosphatidate cytidylyltransferase (EC 2.7.7.41), encoded by BE99_RS15285 or BE99_RS23400.
- CDP-1,2-diisopentadecanoylglycerol (13-methyl-tetradecanoyl, iso-C15) + Glycerol 3-phosphate => CMP + H+ + Phosphatidylglycerophosphate (13-methyltetradecanoyl, iso-C15) in the cytosol. isopentadecanoyl-CDPdiacylglycerolsn-glycerol-3-phosphate 3-phosphatidyltransferase (EC 2.7.8.5), encoded by BE99_RS15290 or BE99_RS12420.
- H2O + Phosphatidylglycerophosphate (13-methyltetradecanoyl, iso-C15) => Phosphatidylglycerol (13-methyltetradecanoyl, iso-C15) + phosphate in the cytosol. isopentadecanoyl-Phosphatidylglycerophosphate phosphohydrolase (EC 3.1.3.27), encoded by BE99_RS21935 or BE99_RS15810.
- CDP-1,2-diisopentadecanoylglycerol (13-methyl-tetradecanoyl, iso-C15) + L-serine => CMP + H+ + Phosphatidylserine (13-methyl-tetradecanoyl, iso-C15) in the cytosol. isopentadecanoyl-CDPdiacylglycerol-serine O-phosphatidyltransferase (EC 2.7.8.8), encoded by BE99_RS08510.
- H+ + Phosphatidylserine (13-methyl-tetradecanoyl, iso-C15) => CO2 + Phosphatidylethanolamine (13-methyl-tetradecanoyl, iso-C15) in the cytosol. isopentadecanoyl-phosphatidylserine decarboxylase (EC 4.1.1.65), encoded by BE99_RS00530.
- Glycerol 3-phosphate + H+ + fa6coa,Iso-C16:0 CoA Isohexadecanoyl-CoA => 1-isohexadecanoyl-sn-glycerol 3-phosphate (14-methyl-pentadecanoyl, iso-C16) + CoA in the cytosol. isohexadecanoyl-glycerol-3-phosphate O-acyltransferase (EC 2.3.1.15), encoded by BE99_RS01215 or (BE99_RS06255 and BE99_RS17220).
- 1-isohexadecanoyl-sn-glycerol 3-phosphate (14-methyl-pentadecanoyl, iso-C16) + fa6coa,Iso-C16:0 CoA Isohexadecanoyl-CoA => CoA + H+ + 1,2-diisohexadecanoyl-sn-glycerol 3-phosphate (14-methyl-pentadecanoyl, iso-C16) in the cytosol. isohexadecanoyl-1-acylglycerol-3-phosphate O-acyltransferase (EC 2.3.1.51), encoded by BE99_RS06440.
- CTP + H+ + 1,2-diisohexadecanoyl-sn-glycerol 3-phosphate (14-methyl-pentadecanoyl, iso-C16) => CDP-1,2-diisohexadecanoylglycerol (14-methyl-pentadecanoyl, iso-C16) + Diphosphate in the cytosol. isohexadecanoyl-phosphatidate cytidylyltransferase (EC 2.7.7.41), encoded by BE99_RS23400 or BE99_RS15285.
- CDP-1,2-diisohexadecanoylglycerol (14-methyl-pentadecanoyl, iso-C16) + Glycerol 3-phosphate => CMP + H+ + Phosphatidylglycerophosphate (14-methylpentadecanoyl, iso-C16) in the cytosol. isohexadecanoyl-CDPdiacylglycerolsn-glycerol-3-phosphate 3-phosphatidyltransferase (EC 2.7.8.5), encoded by BE99_RS12420 or BE99_RS15290.
- H2O + Phosphatidylglycerophosphate (14-methylpentadecanoyl, iso-C16) => Phosphatidylglycerol (14-methylpentadecanoyl, iso-C16) + phosphate in the cytosol. isohexadecanoyl-Phosphatidylglycerophosphate phosphohydrolase (EC 3.1.3.27), encoded by BE99_RS21935 or BE99_RS15810.
- CDP-1,2-diisohexadecanoylglycerol (14-methyl-pentadecanoyl, iso-C16) + L-serine => CMP + H+ + Phosphatidylserine (14-methyl-pentadecanoyl, iso-C16) in the cytosol. isohexadecanoyl-CDPdiacylglycerol-serine O-phosphatidyltransferase (EC 2.7.8.8), encoded by BE99_RS08510.
- H+ + Phosphatidylserine (14-methyl-pentadecanoyl, iso-C16) => CO2 + Phosphatidylethanolamine (14-methyl-pentadecanoyl, iso-C16) in the cytosol. isohexadecanoyl-phosphatidylserine decarboxylase (EC 4.1.1.65), encoded by BE99_RS00530.
- Glycerol 3-phosphate + fa11coa, Iso-C17:0 CoA Isoheptadecanoyl-CoA => 1-isoheptadecanoyl-sn-glycerol 3-phosphate (15-methyl-hexadecanoyl, iso-C17) + CoA in the cytosol. isoheptadecanoyl-glycerol-3-phosphate O-acyltransferase (EC 2.3.1.15), encoded by BE99_RS01215 or (BE99_RS17220 and BE99_RS06255).
- 1-isoheptadecanoyl-sn-glycerol 3-phosphate (15-methyl-hexadecanoyl, iso-C17) + fa11coa, Iso-C17:0 CoA Isoheptadecanoyl-CoA => CoA + 1,2-diisoheptadecanoyl-sn-glycerol 3-phosphate (15-methyl-hexadecanoyl, iso-C17) in the cytosol. isoheptadecanoyl-1-acylglycerol-3-phosphate O-acyltransferase (EC 2.3.1.51), encoded by BE99_RS06440.
- CTP + H+ + 1,2-diisoheptadecanoyl-sn-glycerol 3-phosphate (15-methyl-hexadecanoyl, iso-C17) => CDP-1,2-diisoheptadecanoylglycerol (15-methyl-hexadecanoyl, iso-C17) + Diphosphate in the cytosol. isoheptadecanoyl-phosphatidate cytidylyltransferase (EC 2.7.7.41), encoded by BE99_RS15285 or BE99_RS23400.
- CDP-1,2-diisoheptadecanoylglycerol (15-methyl-hexadecanoyl, iso-C17) + Glycerol 3-phosphate => CMP + H+ + Phosphatidylglycerophosphate (15-methyl-hexadecanoyl, iso-C17) in the cytosol. isoheptadecanoyl-CDPdiacylglycerolsn-glycerol-3-phosphate 3-phosphatidyltransferase (EC 2.7.8.5), encoded by BE99_RS15290 or BE99_RS12420.
- H2O + Phosphatidylglycerophosphate (15-methyl-hexadecanoyl, iso-C17) => Phosphatidylglycerol (15-methyl-hexadecanoyl, iso-C17) + phosphate in the cytosol. isoheptadecanoyl-Phosphatidylglycerophosphate phosphohydrolase (EC 3.1.3.27), encoded by BE99_RS21935 or BE99_RS15810.
- CDP-1,2-diisoheptadecanoylglycerol (15-methyl-hexadecanoyl, iso-C17) + L-serine => CMP + H+ + Phosphatidylserine (15-methyl-hexadecanoyl, iso-C17) in the cytosol. isoheptadecanoyl-CDPdiacylglycerol-serine O-phosphatidyltransferase (EC 2.7.8.8), encoded by BE99_RS08510.
- H+ + Phosphatidylserine (15-methyl-hexadecanoyl, iso-C17) => CO2 + Phosphatidylethanolamine (15-methyl-hexadecanoyl, iso-C17) in the cytosol. isoheptadecanoyl-phosphatidylserine decarboxylase (EC 4.1.1.65), encoded by BE99_RS00530.
- Glycerol 3-phosphate + NAD+ <=> Dihydroxyacetone phosphate + H+ + NADH in the cytosol. Glycerol-3-Phosphate Dehydrogenase (NAD) (EC 1.1.1.94), encoded by BE99_RS03580.
- Dihydroxyacetone phosphate + H2O => glycerone + phosphate in the cytosol. Alkaline Phosphatase (EC 3.1.3.1), encoded by BE99_RS22115.
- Glycerol 3-phosphate + NADP+ => Dihydroxyacetone phosphate + H+ + NADPH in the cytosol. glycerol-3-phosphate dehydrogenase (NADP) (EC 1.1.1.94), encoded by BE99_RS03580.
- Glycerol 3-phosphate + Ubiquinone-8 => Dihydroxyacetone phosphate + Ubiquinol-8 in the cytosol. glycerol-3-phosphate dehydrogenase (ubiquinone-8) (EC 1.1.99.5), encoded by BE99_RS04650 or (BE99_RS10125 and BE99_RS10120).
- Glycerol 3-phosphate + Menaquinone 8 => Dihydroxyacetone phosphate + Menaquinol 8 in the cytosol. glycerol-3-phosphate dehydrogenase (menaquinone-8) (EC 1.1.99.5), encoded by BE99_RS04650 or (BE99_RS10125 and BE99_RS10120).
- 2-Demethylmenaquinone 8 + Glycerol 3-phosphate => 2-Demethylmenaquinol 8 + Dihydroxyacetone phosphate in the cytosol. glycerol-3-phosphate dehydrogenase (demethylmenaquinone-8) (EC 1.1.99.5), encoded by BE99_RS04650 or (BE99_RS10120 and BE99_RS10125).
- FAD + Glycerol 3-phosphate => Dihydroxyacetone phosphate + FADH2 in the cytosol. glycerol 3 phosphate dehydrogenase FAD irreversible, encoded by BE99_RS10120 or BE99_RS04650 or BE99_RS10125.
- CDP-1,2-ditetradecanoylglycerol + L-serine => CMP + H+ + phosphatidylserine (ditetradecanoyl, n-C14:0) in the cytosol. Phosphatidylserine syntase (n-C14:0) (EC 2.7.8.8), encoded by BE99_RS08510.
- H+ + phosphatidylserine (ditetradecanoyl, n-C14:0) => CO2 + phosphatidylethanolamine (ditetradecanoyl, n-C14:0) in the cytosol. Phosphatidylserine decarboxylase (n-C14:0) (EC 4.1.1.65), encoded by BE99_RS00530.
- ATP + CoA + Pimelate => AMP + Pimeloyl-CoA + Diphosphate in the cytosol. 6-carboxyhexanoate-CoA ligase (EC 6.2.1.14), no gene assigned.
- 1,2-Diacyl-sn-glycerol (didodecanoyl, n-C12:0) + ATP => ADP + H+ + 1,2-didodecanoyl-sn-glycerol 3-phosphate in the cytosol. diacylglycerol kinase (n-C12:0) (EC 2.7.1.107), encoded by BE99_RS01210 or BE99_RS18470.
- 1,2-Diacyl-sn-glycerol (ditetradecanoyl, n-C14:0) + ATP => ADP + H+ + 1,2-ditetradecanoyl-sn-glycerol 3-phosphate in the cytosol. diacylglycerol kinase (n-C14:0) (EC 2.7.1.107), encoded by BE99_RS18470 or BE99_RS01210.
- 1,2-Diacyl-sn-glycerol (ditetradec-7-enoyl, n-C14:1) + ATP => ADP + H+ + 1,2-ditetradec-7-enoyl-sn-glycerol 3-phosphate in the cytosol. diacylglycerol kinase (n-C14:1) (EC 2.7.1.107), encoded by BE99_RS01210 or BE99_RS18470.
- 1,2-Diacyl-sn-glycerol (dihexadecanoyl, n-C16:0) + ATP => ADP + H+ + 1,2-dihexadecanoyl-sn-glycerol 3-phosphate in the cytosol. diacylglycerol kinase (n-C16:0) (EC 2.7.1.107), encoded by BE99_RS01210 or BE99_RS18470.
- 1,2-Diacyl-sn-glycerol (dihexadec-9-enoyl, n-C16:1) + ATP => ADP + H+ + 1,2-dihexadec-9-enoyl-sn-glycerol 3-phosphate in the cytosol. diacylglycerol kinase (n-C16:1) (EC 2.7.1.107), encoded by BE99_RS01210 or BE99_RS18470.
- 1,2-Diacyl-sn-glycerol (dioctadecanoyl, n-C18:0) + ATP => ADP + H+ + 1,2-dioctadecanoyl-sn-glycerol 3-phosphate in the cytosol. diacylglycerol kinase (n-C18:0) (EC 2.7.1.107), encoded by BE99_RS18470 or BE99_RS01210.
- 1,2-Diacyl-sn-glycerol (dioctadec-11-enoyl, n-C18:1) + ATP => ADP + H+ + 1,2-dioctadec-11-enoyl-sn-glycerol 3-phosphate in the cytosol. diacylglycerol kinase (n-C18:1) (EC 2.7.1.107), encoded by BE99_RS01210 or BE99_RS18470.
- sn-Glycero-3-phosphocholine + H2O => Choline + Glycerol 3-phosphate + H+ in the cytosol. Glycerophosphodiester Phosphodiesterase (Glycerophosphocholine) (EC 3.1.4.2, 3.1.4.46), encoded by BE99_RS04540.
- 1,2-Dianteisoheptadecanoyl-sn-glycerol + ATP => ADP + H+ + 1,2-dianteisoheptadecanoyl-sn-glycerol 3-phosphate (14-methyl-hexadecanoyl, anteiso-C17) in the cytosol. anteisoheptadecanoyl-Diacylglycerol kinase (EC 2.7.1.107), encoded by BE99_RS18470 or BE99_RS01210.
- 1,2-Dianteisopentadecanoyl-sn-glycerol + ATP => ADP + H+ + 1,2-dianteisopentadecanoyl-sn-glycerol 3-phosphate (12-methyl-tetradecanoyl, anteiso-C15) in the cytosol. anteisopentadecanoyl-Diacylglycerol kinase (EC 2.7.1.107), encoded by BE99_RS18470 or BE99_RS01210.
- 1,2-Diisoheptadecanoyl-sn-glycerol + ATP => ADP + H+ + 1,2-diisoheptadecanoyl-sn-glycerol 3-phosphate (15-methyl-hexadecanoyl, iso-C17) in the cytosol. isoheptadecanoyl-Diacylglycerol kinase (EC 2.7.1.107), encoded by BE99_RS01210 or BE99_RS18470.
- 1,2-Diisohexadecanoyl-sn-glycerol + ATP => ADP + H+ + 1,2-diisohexadecanoyl-sn-glycerol 3-phosphate (14-methyl-pentadecanoyl, iso-C16) in the cytosol. isohexadecanoyl-Diacylglycerol kinase (EC 2.7.1.107), encoded by BE99_RS18470 or BE99_RS01210.
- 1,2-Diisopentadecanoyl-sn-glycerol + ATP => ADP + H+ + 1,2-diisopentadecanoyl-sn-glycerol 3-phosphate (13-methyl-tetradecanoyl, iso-C15) in the cytosol. isopentadecanoyl-Diacylglycerol kinase (EC 2.7.1.107), encoded by BE99_RS18470 or BE99_RS01210.
- 1,2-Diisotetradecanoyl-sn-glycerol + ATP => ADP + H+ + 1,2-diisotetradecanoyl-sn-glycerol 3-phosphate (12-methyl-tridecanoyl, iso-C14) in the cytosol. isotetradecanoyl-Diacylglycerol kinase (EC 2.7.1.107), encoded by BE99_RS01210 or BE99_RS18470.
- 1-Acyl-sn-glycero-3-phosphoethanolamine (n-C12:0) + H2O => laurate + sn-Glycero-3-phosphoethanolamine + H+ in the cytosol. Lysophospholipase L1 (2-acylglycerophosphoethanolamine, n-C12:0) (EC 3.1.1.5), encoded by BE99_RS02345.
- sn-Glycero-3-phosphoethanolamine + H2O => Ethanolamine + Glycerol 3-phosphate + H+ in the cytosol. Glycerophosphodiester phosphodiesterase (Glycerophosphoethanolamine) (EC 3.1.4.46), encoded by BE99_RS04540.
- 1-Acyl-sn-glycero-3-phosphoethanolamine (n-C14:0) + H2O => sn-Glycero-3-phosphoethanolamine + H+ + tetradecanoate (n-C14:0) in the cytosol. Lysophospholipase L1 (2-acylglycerophosphoethanolamine, n-C14:0) (EC 3.1.1.5), encoded by BE99_RS02345.
- 1-Acyl-sn-glycero-3-phosphoethanolamine (n-C14:1) + H2O => sn-Glycero-3-phosphoethanolamine + H+ + tetradecenoate (n-C14:1) in the cytosol. Lysophospholipase L1 (2-acylglycerophosphoethanolamine, n-C14:1) (EC 3.1.1.5), encoded by BE99_RS02345.
- 1-Acyl-sn-glycero-3-phosphoethanolamine (n-C16:0) + H2O => sn-Glycero-3-phosphoethanolamine + H+ + Hexadecanoate (n-C16:0) in the cytosol. Lysophospholipase L1 (2-acylglycerophosphoethanolamine, n-C16:0) (EC 3.1.1.5), encoded by BE99_RS02345.
- 1-Acyl-sn-glycero-3-phosphoethanolamine (n-C16:1) + H2O => sn-Glycero-3-phosphoethanolamine + H+ + Hexadecenoate (n-C16:1) in the cytosol. Lysophospholipase L1 (2-acylglycerophosphoethanolamine, n-C16:1) (EC 3.1.1.5), encoded by BE99_RS02345.
- 1-Acyl-sn-glycero-3-phosphoethanolamine (n-C18:0) + H2O => sn-Glycero-3-phosphoethanolamine + H+ + octadecanoate (n-C18:0) in the cytosol. Lysophospholipase L1 (2-acylglycerophosphoethanolamine, n-C18:0) (EC 3.1.1.5), encoded by BE99_RS02345.
- 1-Acyl-sn-glycero-3-phosphoethanolamine (n-C18:1) + H2O => sn-Glycero-3-phosphoethanolamine + H+ + octadecenoate (n-C18:1) in the cytosol. Lysophospholipase L1 (2-acylglycerophosphoethanolamine, n-C18:1) (EC 3.1.1.5), encoded by BE99_RS02345.
- 1-Acyl-sn-glycero-3-phosphoglycerol (n-C12:0) + H2O => laurate + Glycerophosphoglycerol + H+ in the cytosol. Lysophospholipase L1 (2-acylglycerophosphoglycerol, n-C12:0) (EC 3.1.1.5), encoded by BE99_RS02345.
- Glycerophosphoglycerol + H2O => Glycerol 3-phosphate + Glycerol + H+ in the cytosol. Glycerophosphodiester phosphodiesterase (Glycerophosphoglycerol) (EC 3.1.4.46), encoded by BE99_RS04540.
- 1-Acyl-sn-glycero-3-phosphoglycerol (n-C14:0) + H2O => Glycerophosphoglycerol + H+ + tetradecanoate (n-C14:0) in the cytosol. Lysophospholipase L1 (2-acylglycerophosphoglycerol, n-C14:0) (EC 3.1.1.5), encoded by BE99_RS02345.
- 1-Acyl-sn-glycero-3-phosphoglycerol (n-C14:1) + H2O => Glycerophosphoglycerol + H+ + tetradecenoate (n-C14:1) in the cytosol. Lysophospholipase L1 (2-acylglycerophosphoglycerol, n-C14:1) (EC 3.1.1.5), encoded by BE99_RS02345.
- 1-Acyl-sn-glycero-3-phosphoglycerol (n-C16:0) + H2O => Glycerophosphoglycerol + H+ + Hexadecanoate (n-C16:0) in the cytosol. Lysophospholipase L1 (2-acylglycerophosphoglycerol, n-C16:0) (EC 3.1.1.5), encoded by BE99_RS02345.
- 1-Acyl-sn-glycero-3-phosphoglycerol (n-C16:1) + H2O => Glycerophosphoglycerol + H+ + Hexadecenoate (n-C16:1) in the cytosol. Lysophospholipase L1 (2-acylglycerophosphoglycerol, n-C16:1) (EC 3.1.1.5), encoded by BE99_RS02345.
- 1-Acyl-sn-glycero-3-phosphoglycerol (n-C18:0) + H2O => Glycerophosphoglycerol + H+ + octadecanoate (n-C18:0) in the cytosol. Lysophospholipase L1 (2-acylglycerophosphoglycerol, n-C18:0) (EC 3.1.1.5), encoded by BE99_RS02345.
- 1-Acyl-sn-glycero-3-phosphoglycerol (n-C18:1) + H2O => Glycerophosphoglycerol + H+ + octadecenoate (n-C18:1) in the cytosol. Lysophospholipase L1 (2-acylglycerophosphoglycerol, n-C18:1) (EC 3.1.1.5), encoded by BE99_RS02345.
- 2-dodecanoyl-sn-glycerol 3-phosphate + H2O => laurate + Glycerol 3-phosphate + 2 H+ in the cytosol. Lysophospholipase L2 (2-acylglycerophosphotidate, n-C12:0) (EC 3.1.1.5), encoded by BE99_RS02345.
- 2-tetradecanoyl-sn-glycerol 3-phosphate + H2O => Glycerol 3-phosphate + 2 H+ + tetradecanoate (n-C14:0) in the cytosol. Lysophospholipase L2 (2-acylglycerophosphotidate, n-C14:0) (EC 3.1.1.5), encoded by BE99_RS02345.
- 2-tetradec-7-enoyl-sn-glycerol 3-phosphate + H2O => Glycerol 3-phosphate + 2 H+ + tetradecenoate (n-C14:1) in the cytosol. Lysophospholipase L2 (2-acylglycerophosphotidate, n-C14:1) (EC 3.1.1.5), encoded by BE99_RS02345.
- 2-hexadecanoyl-sn-glycerol 3-phosphate + H2O => Glycerol 3-phosphate + 2 H+ + Hexadecanoate (n-C16:0) in the cytosol. Lysophospholipase L2 (2-acylglycerophosphotidate, n-C16:0) (EC 3.1.1.5), encoded by BE99_RS02345.
- 2-hexadec-9-enoyl-sn-glycerol 3-phosphate + H2O => Glycerol 3-phosphate + 2 H+ + Hexadecenoate (n-C16:1) in the cytosol. Lysophospholipase L2 (2-acylglycerophosphotidate, n-C16:1) (EC 3.1.1.5), encoded by BE99_RS02345.
- 2-octadecanoyl-sn-glycerol 3-phosphate + H2O => Glycerol 3-phosphate + 2 H+ + octadecanoate (n-C18:0) in the cytosol. Lysophospholipase L2 (2-acylglycerophosphotidate, n-C18:0) (EC 3.1.1.5), encoded by BE99_RS02345.
- 2-octadec-11-enoyl-sn-glycerol 3-phosphate + H2O => Glycerol 3-phosphate + 2 H+ + octadecenoate (n-C18:1) in the cytosol. Lysophospholipase L2 (2-acylglycerophosphotidate, n-C18:1) (EC 3.1.1.5), encoded by BE99_RS02345.
- 2-Acyl-sn-glycero-3-phosphoethanolamine (n-C12:0) + H2O => laurate + sn-Glycero-3-phosphoethanolamine + H+ in the cytosol. Lysophospholipase L2 (2-acylglycerophosphoethanolamine, n-C12:0) (EC 3.1.1.5), encoded by BE99_RS02345.
- 2-Acyl-sn-glycero-3-phosphoethanolamine (n-C14:0) + H2O => sn-Glycero-3-phosphoethanolamine + H+ + tetradecanoate (n-C14:0) in the cytosol. Lysophospholipase L2 (2-acylglycerophosphoethanolamine, n-C14:0) (EC 3.1.1.5), encoded by BE99_RS02345.
- 2-Acyl-sn-glycero-3-phosphoethanolamine (n-C14:1) + H2O => sn-Glycero-3-phosphoethanolamine + H+ + tetradecenoate (n-C14:1) in the cytosol. Lysophospholipase L2 (2-acylglycerophosphoethanolamine, n-C14:1) (EC 3.1.1.5), encoded by BE99_RS02345.
- 2-Acyl-sn-glycero-3-phosphoethanolamine (n-C16:0) + H2O => sn-Glycero-3-phosphoethanolamine + H+ + Hexadecanoate (n-C16:0) in the cytosol. Lysophospholipase L2 (2-acylglycerophosphoethanolamine, n-C16:0) (EC 3.1.1.5), encoded by BE99_RS02345.
- 2-Acyl-sn-glycero-3-phosphoethanolamine (n-C16:1) + H2O => sn-Glycero-3-phosphoethanolamine + H+ + Hexadecenoate (n-C16:1) in the cytosol. Lysophospholipase L2 (2-acylglycerophosphoethanolamine, n-C16:1) (EC 3.1.1.5), encoded by BE99_RS02345.
- 2-Acyl-sn-glycero-3-phosphoethanolamine (n-C18:0) + H2O => sn-Glycero-3-phosphoethanolamine + H+ + octadecanoate (n-C18:0) in the cytosol. Lysophospholipase L2 (2-acylglycerophosphoethanolamine, n-C18:0) (EC 3.1.1.5), encoded by BE99_RS02345.
- 2-Acyl-sn-glycero-3-phosphoethanolamine (n-C18:1) + H2O => sn-Glycero-3-phosphoethanolamine + H+ + octadecenoate (n-C18:1) in the cytosol. Lysophospholipase L2 (2-acylglycerophosphoethanolamine, n-C18:1) (EC 3.1.1.5), encoded by BE99_RS02345.
- 2-Acyl-sn-glycero-3-phosphoglycerol (n-C12:0) + H2O => laurate + Glycerophosphoglycerol + H+ in the cytosol. Lysophospholipase L2 (2-acylglycerophosphoglycerol, n-C12:0) (EC 3.1.1.5), encoded by BE99_RS02345.
- 2-Acyl-sn-glycero-3-phosphoglycerol (n-C14:0) + H2O => Glycerophosphoglycerol + H+ + tetradecanoate (n-C14:0) in the cytosol. Lysophospholipase L2 (2-acylglycerophosphoglycerol, n-C14:0) (EC 3.1.1.5), encoded by BE99_RS02345.
- 2-Acyl-sn-glycero-3-phosphoglycerol (n-C14:1) + H2O => Glycerophosphoglycerol + H+ + tetradecenoate (n-C14:1) in the cytosol. Lysophospholipase L2 (2-acylglycerophosphoglycerol, n-C14:1) (EC 3.1.1.5), encoded by BE99_RS02345.
- 2-Acyl-sn-glycero-3-phosphoglycerol (n-C16:0) + H2O => Glycerophosphoglycerol + H+ + Hexadecanoate (n-C16:0) in the cytosol. Lysophospholipase L2 (2-acylglycerophosphoglycerol, n-C16:0) (EC 3.1.1.5), encoded by BE99_RS02345.
- 2-Acyl-sn-glycero-3-phosphoglycerol (n-C16:1) + H2O => Glycerophosphoglycerol + H+ + Hexadecenoate (n-C16:1) in the cytosol. Lysophospholipase L2 (2-acylglycerophosphoglycerol, n-C16:1) (EC 3.1.1.5), encoded by BE99_RS02345.
- 2-Acyl-sn-glycero-3-phosphoglycerol (n-C18:0) + H2O => Glycerophosphoglycerol + H+ + octadecanoate (n-C18:0) in the cytosol. Lysophospholipase L2 (2-acylglycerophosphoglycerol, n-C18:0) (EC 3.1.1.5), encoded by BE99_RS02345.
- 2-Acyl-sn-glycero-3-phosphoglycerol (n-C18:1) + H2O => Glycerophosphoglycerol + H+ + octadecenoate (n-C18:1) in the cytosol. Lysophospholipase L2 (2-acylglycerophosphoglycerol, n-C18:1) (EC 3.1.1.5), encoded by BE99_RS02345.

Subsystem: Glycerophospholipid metabolism